Pathway: Lipoic acid metabolism - Bdellovibrio bacteriovorus 109J
KEGG pathway bbac00785
Organism: Bdellovibrio bacteriovorus 109J (Prokaryotes > Bacteria > Bdellovibrionota > Bdellovibrio)
Genes are placed on KEGG's reference pathway by orthology. The organism may not use every step.
Class: Metabolism > Metabolism of cofactors and vitamins

## Pyruvate oxidation, pyruvate => acetyl-CoA (module M00307, complete in this genome)
Step 1: Pyruvate + Thiamin diphosphate => 2-(alpha-Hydroxyethyl)thiamine diphosphate. Pyruvate + Thiamin diphosphate <=> 2-(alpha-Hydroxyethyl)thiamine diphosphate + CO2 (R00014, EC 1.2.4.1). Catalysed by pyruvate dehydrogenase E1 component: EP01_13905.
Step 2: 2-(alpha-Hydroxyethyl)thiamine diphosphate + Enzyme N6-(lipoyl)lysine <=> [Dihydrolipoyllysine-residue acetyltransferase] S-acetyldihydrolipoyllysine + Thiamin diphosphate (R03270, EC 1.2.4.1). Catalysed by pyruvate dehydrogenase E1 component: EP01_13905.
Step 3: [Dihydrolipoyllysine-residue acetyltransferase] S-acetyldihydrolipoyllysine => Acetyl-CoA + Enzyme N6-(dihydrolipoyl)lysine. Acetyl-CoA + Enzyme N6-(dihydrolipoyl)lysine <=> CoA + [Dihydrolipoyllysine-residue acetyltransferase] S-acetyldihydrolipoyllysine (R02569, EC 2.3.1.12). Catalysed by pyruvate dehydrogenase E2 component (dihydrolipoyllysine-residue acetyltransferase): EP01_18140.
- Alternative to steps 1-3: Pyruvate => Acetyl-CoA. Pyruvate + CoA + NAD+ <=> Acetyl-CoA + CO2 + NADH + H+ (R00209, EC 1.2.1.104). Catalysed by pyruvate dehydrogenase E1 component: EP01_13905; dihydrolipoyl dehydrogenase: EP01_09810, EP01_18135; pyruvate dehydrogenase E2 component (dihydrolipoyllysine-residue acetyltransferase): EP01_18140.
Step 4: Enzyme N6-(dihydrolipoyl)lysine <=> Enzyme N6-(lipoyl)lysine. Enzyme N6-(dihydrolipoyl)lysine + NAD+ <=> Enzyme N6-(lipoyl)lysine + NADH + H+ (R07618, EC 1.8.1.4). Catalysed by dihydrolipoyl dehydrogenase: EP01_09810, EP01_18135.

## Glycine cleavage system (module M00621, complete in this genome)
Step 1: Glycine + Lipoylprotein <=> [Protein]-S8-aminomethyldihydrolipoyllysine + CO2 (R03425, EC 1.4.4.2). Catalysed by glycine cleavage system P protein (glycine dehydrogenase): EP01_17730.
Step 2: [Protein]-S8-aminomethyldihydrolipoyllysine + Tetrahydrofolate <=> Dihydrolipoylprotein + 5,10-Methylenetetrahydrofolate + Ammonia (R04125, EC 2.1.2.10). Catalysed by glycine cleavage system T protein (aminomethyltransferase): EP01_17695.
Step 3: Dihydrolipoylprotein <=> Lipoylprotein. Dihydrolipoylprotein + NAD+ <=> Lipoylprotein + NADH + H+ (R03815, EC 1.8.1.4). Catalysed by dihydrolipoyl dehydrogenase: EP01_09810, EP01_18135.
Step 4: From the substrate of step 2: Glycine + Tetrahydrofolate => Ammonia + 5,10-Methylenetetrahydrofolate. Glycine + Tetrahydrofolate + NAD+ <=> 5,10-Methylenetetrahydrofolate + Ammonia + CO2 + NADH + H+ (R01221, EC 1.4.1.27). Catalysed by glycine cleavage system P protein (glycine dehydrogenase): EP01_17730; dihydrolipoyl dehydrogenase: EP01_09810, EP01_18135; glycine cleavage system T protein (aminomethyltransferase): EP01_17695; glycine cleavage system H protein: EP01_17690, EP01_13275.

## Lipoic acid biosynthesis, plants and bacteria, octanoyl-ACP => dihydrolipoyl-E2/H (module M00881, partly present)
Step 1: Octanoyl-[acp] => [Lipoyl-carrier protein E2]-N6-octanoyl-L-lysine. Octanoyl-[acp] + Lipoyl-carrier protein E2 <=> [Lipoyl-carrier protein E2]-N6-octanoyl-L-lysine + Acyl-carrier protein (R12427, EC 2.3.1.181). Catalysed by lipoyl(octanoyl) transferase: EP01_18080.
Step 2: [Lipoyl-carrier protein E2]-N6-octanoyl-L-lysine => Enzyme N6-(dihydrolipoyl)lysine. Reaction R12423. No gene is listed for this step.
Step 3: From the substrate of step 1: Octanoyl-[acp] => [Glycine cleavage system H]-N6-octanoyl-L-lysine. Octanoyl-[acp] + Glycine cleavage system H <=> [Glycine cleavage system H]-N6-octanoyl-L-lysine + Acyl-carrier protein (R12428, EC 2.3.1.181). Catalysed by lipoyl(octanoyl) transferase: EP01_18080.
Step 4: [Glycine cleavage system H]-N6-octanoyl-L-lysine => Dihydrolipoylprotein. Reaction R12424. No gene is listed for this step.

## Further reactions
- 2-Oxoglutarate + Thiamin diphosphate => 3-Carboxy-1-hydroxypropyl-ThPP. 2-Oxoglutarate + Thiamin diphosphate <=> 3-Carboxy-1-hydroxypropyl-ThPP + CO2 (R00621, EC 1.2.4.2). Catalysed by 2-oxoglutarate dehydrogenase E1 component: EP01_09800.
- 3-Carboxy-1-hydroxypropyl-ThPP + Enzyme N6-(lipoyl)lysine <=> [Dihydrolipoyllysine-residue succinyltransferase] S-succinyldihydrolipoyllysine + Thiamin diphosphate (R03316, EC 1.2.4.2). Catalysed by 2-oxoglutarate dehydrogenase E1 component: EP01_09800.
- Links Thiamin diphosphate + 3-Methyl-2-oxobutanoic acid and 2-Methyl-1-hydroxypropyl-ThPP. 3-Methyl-2-oxobutanoic acid + Thiamin diphosphate <=> 2-Methyl-1-hydroxypropyl-ThPP + CO2 (R07599, EC 1.2.4.4). Catalysed by 2-oxoisovalerate dehydrogenase E1 component subunit alpha: EP01_14960; 2-oxoisovalerate dehydrogenase E1 component subunit beta: EP01_14965.
- Links 2-Methyl-1-hydroxypropyl-ThPP + Enzyme N6-(lipoyl)lysine and Thiamin diphosphate + [Dihydrolipoyllysine-residue (2-methylpropanoyl)transferase] S-(2-methylpropanoyl)dihydrolipoyllysine. 2-Methyl-1-hydroxypropyl-ThPP + Enzyme N6-(lipoyl)lysine <=> [Dihydrolipoyllysine-residue (2-methylpropanoyl)transferase] S-(2-methylpropanoyl)dihydrolipoyllysine + Thiamin diphosphate (R07600, EC 1.2.4.4). Catalysed by 2-oxoisovalerate dehydrogenase E1 component subunit alpha: EP01_14960; 2-oxoisovalerate dehydrogenase E1 component subunit beta: EP01_14965.
- Links Thiamin diphosphate + 4-Methyl-2-oxopentanoate and 3-Methyl-1-hydroxybutyl-ThPP. 4-Methyl-2-oxopentanoate + Thiamin diphosphate <=> 3-Methyl-1-hydroxybutyl-ThPP + CO2 (R07601, EC 1.2.4.4). Catalysed by 2-oxoisovalerate dehydrogenase E1 component subunit alpha: EP01_14960; 2-oxoisovalerate dehydrogenase E1 component subunit beta: EP01_14965.
- Links 3-Methyl-1-hydroxybutyl-ThPP + Enzyme N6-(lipoyl)lysine and Thiamin diphosphate + [Dihydrolipoyllysine-residue (2-methylpropanoyl)transferase] S-(3-methylbutanoyl)dihydrolipoyllysine. 3-Methyl-1-hydroxybutyl-ThPP + Enzyme N6-(lipoyl)lysine <=> [Dihydrolipoyllysine-residue (2-methylpropanoyl)transferase] S-(3-methylbutanoyl)dihydrolipoyllysine + Thiamin diphosphate (R07602, EC 1.2.4.4). Catalysed by 2-oxoisovalerate dehydrogenase E1 component subunit alpha: EP01_14960; 2-oxoisovalerate dehydrogenase E1 component subunit beta: EP01_14965.
- Links Thiamin diphosphate + (S)-3-Methyl-2-oxopentanoic acid and 2-Methyl-1-hydroxybutyl-ThPP. (S)-3-Methyl-2-oxopentanoic acid + Thiamin diphosphate <=> 2-Methyl-1-hydroxybutyl-ThPP + CO2 (R07603, EC 1.2.4.4). Catalysed by 2-oxoisovalerate dehydrogenase E1 component subunit alpha: EP01_14960; 2-oxoisovalerate dehydrogenase E1 component subunit beta: EP01_14965.
- Links 2-Methyl-1-hydroxybutyl-ThPP + Enzyme N6-(lipoyl)lysine and Thiamin diphosphate + [Dihydrolipoyllysine-residue (2-methylpropanoyl)transferase] S-(2-methylbutanoyl)dihydrolipoyllysine. 2-Methyl-1-hydroxybutyl-ThPP + Enzyme N6-(lipoyl)lysine <=> [Dihydrolipoyllysine-residue (2-methylpropanoyl)transferase] S-(2-methylbutanoyl)dihydrolipoyllysine + Thiamin diphosphate (R07604, EC 1.2.4.4). Catalysed by 2-oxoisovalerate dehydrogenase E1 component subunit alpha: EP01_14960; 2-oxoisovalerate dehydrogenase E1 component subunit beta: EP01_14965.
- [Dihydrolipoyllysine-residue succinyltransferase] S-glutaryldihydrolipoyllysine => Enzyme N6-(dihydrolipoyl)lysine + Glutaryl-CoA. Glutaryl-CoA + Enzyme N6-(dihydrolipoyl)lysine <=> CoA + [Dihydrolipoyllysine-residue succinyltransferase] S-glutaryldihydrolipoyllysine (R02571, EC 2.3.1.61). Catalysed by 2-oxoglutarate dehydrogenase E2 component (dihydrolipoamide succinyltransferase): EP01_09805.
- [Dihydrolipoyllysine-residue succinyltransferase] S-succinyldihydrolipoyllysine => Succinyl-CoA + Enzyme N6-(dihydrolipoyl)lysine. Succinyl-CoA + Enzyme N6-(dihydrolipoyl)lysine <=> CoA + [Dihydrolipoyllysine-residue succinyltransferase] S-succinyldihydrolipoyllysine (R02570, EC 2.3.1.61). Catalysed by 2-oxoglutarate dehydrogenase E2 component (dihydrolipoamide succinyltransferase): EP01_09805.
- (R)-Lipoate => Lipoyl-AMP. ATP + (R)-Lipoate <=> Diphosphate + Lipoyl-AMP (R07770, EC 6.3.1.20). Catalysed by lipoate---protein ligase: lplA (EP01_08685).
- Octanoic acid => [Lipoyl-carrier protein E2]-N6-octanoyl-L-lysine. ATP + Octanoic acid + Lipoyl-carrier protein E2 <=> [Lipoyl-carrier protein E2]-N6-octanoyl-L-lysine + AMP + Diphosphate (R12429, EC 6.3.1.20). Catalysed by lipoate---protein ligase: lplA.
- (R)-Lipoate => Lipoylprotein. ATP + (R)-Lipoate + Glycine cleavage system H <=> Lipoylprotein + AMP + Diphosphate (R12433, EC 6.3.1.20). Catalysed by lipoate---protein ligase: lplA.
- Dihydrolipoate => Dihydrolipoyl-AMP. ATP + Dihydrolipoate <=> Dihydrolipoyl-AMP + Diphosphate (R12434). Catalysed by lipoate---protein ligase: lplA.
- (R)-Lipoate => Enzyme N6-(lipoyl)lysine. ATP + (R)-Lipoate + Lipoyl-carrier protein E2 <=> Enzyme N6-(lipoyl)lysine + AMP + Diphosphate (R12449, EC 6.3.1.20). Catalysed by lipoate---protein ligase: lplA.

## Modules complete in this genome
- Glycine cleavage system (M00621)
- Pyruvate oxidation, pyruvate => acetyl-CoA (M00307)
